A KEGG organism pathway
Organism: Wolbachia endosymbiont of Corcyra cephalonica (Prokaryotes > Bacteria > Alphaproteobacteria > Wolbachia)
Projected from a reference pathway through KEGG orthologs, so not all of it need apply to this organism.

## Reactions
[Dihydrolipoyllysine-residue succinyltransferase] S-glutaryldihydrolipoyllysine => Glutaryl-CoA. Glutaryl-CoA + Enzyme N6-(dihydrolipoyl)lysine <=> CoA + [Dihydrolipoyllysine-residue succinyltransferase] S-glutaryldihydrolipoyllysine (R02571, EC 2.3.1.61). Catalysed by 2-oxoglutarate dehydrogenase E2 component (dihydrolipoamide succinyltransferase): odhB (LOK48_00330).
Enzyme N6-(dihydrolipoyl)lysine => Enzyme N6-(lipoyl)lysine. Enzyme N6-(dihydrolipoyl)lysine + NAD+ <=> Enzyme N6-(lipoyl)lysine + NADH + H+ (R07618, EC 1.8.1.4). Catalysed by dihydrolipoyl dehydrogenase: lpdA (LOK48_00190), lpdA (LOK48_04955).

Name of this pathway: Lysine degradation - Wolbachia endosymbiont of Corcyra cephalonica
KEGG pathway wee00310
Class: Metabolism > Amino acid metabolism
